One subsystem of Acaryochloris marina MBIC11017 (bernardnguyen/RetSynth), a genome-scale metabolic model of Acaryochloris marina MBIC11017: 18 reactions and 9 genes.
The model file names no subsystems; reactions are grouped by the subsystem or pathway that their identifiers have in BiGG, VMH, KEGG or MetaCyc, so a group may be only a fragment of its pathway.

reaction | equation | compartment | EC | gene rule | PMID
phosphoenolpyruvate:D-arabinose-5-phosphate C-(1-carboxyvinyl)transferase (phosphate-hydrolysing, 2-carboxy-2-oxoethyl-forming) | H2O + Phosphoenolpyruvate + D-Arabinose5-phosphate → Phosphate + 3-Deoxy-D-manno-octulosonate8-phosphate | cytosol | 2.5.1.55, 4.1.2.16 | 329726_._14_._peg_._1999 | -
3-Deoxy-D-manno-octulosonate-8-phosphate 8-phosphohydrolase | H2O + 3-Deoxy-D-manno-octulosonate8-phosphate → Phosphate + KDO | cytosol | 3.1.3.45 | 329726_._14_._peg_._2000 | -
CTP:3-deoxy-D-manno-octulosonate cytidylyltransferase | CTP + KDO → PPi + H+ + CMP-KDO | cytosol | 2.7.7.38 | 329726_._14_._peg_._1998 or 329726_._14_._peg_._1023 | -
CMP-3-deoxy-D-manno-oct-2-ulosonate:(KDO)-lipid IVA 3-deoxy-D-manno-oct-2-ulosonate transferase | CMP-KDO + KDO-lipid IV(A) → CMP + H+ + kdo2-lipid iva | cytosol | 2.4.99.13 | - | -
Endotoxin Synthesis (lauroyl transferase) | kdo2-lipid iva + Dodecanoyl-ACP → Lauroyl-KDO2-lipid IV(A) + ACP | cytosol | 2.3.1.-, 2.3.1.241 | - | -
Endotoxin Synthesis (myristoyl transferase) | Lauroyl-KDO2-lipid IV(A) + Myristoyl-ACP → kdo2-lipid a + ACP | cytosol | 2.3.1.- | - | -
CMP-3-deoxy-D-manno-oct-2-ulosonate:lipid IVA 3-deoxy-D-manno-oct-2-ulosonate transferase | CMP-KDO + Lipid IV(A) → CMP + H+ + KDO-lipid IV(A) | cytosol | 2.4.99.12 | - | -
(R)-3-Hydroxytetradecanoly-[acyl-carrier-protein]:UDP-N-acetyl-glucosamine 3-O-(3-hydroxytetradecanoyl)transferase | UDP-N-acetylglucosamine + H+ + HMA → UDP-3-O-(beta-hydroxymyristoyl)-N-acetylglucosamine + ACP | cytosol | 2.3.1.129 | 329726_._14_._peg_._499 | -
UDP-3-O-[(3R)-3-hydroxymyristoyl]-N-acetylglucosamine amidohydrolase | H2O + UDP-3-O-(beta-hydroxymyristoyl)-N-acetylglucosamine ⇌ Acetate + UDP-3-O-(beta-hydroxymyristoyl)-D-glucosamine | cytosol | 3.5.1.108 | 329726_._14_._peg_._502 | -
(3R)-3-hydroxymyristoyl-[acyl-carrier protein]:UDP-3-O-[(3R)-3-hydroxymyristoyl]-alpha-D-glucosamine N-acetyltransferase | UDP-3-O-(beta-hydroxymyristoyl)-D-glucosamine + HMA → UDP-2,3-bis(3-hydroxytetradecanoyl)glucosamine + ACP | cytosol | 2.3.1.191 | 329726_._14_._peg_._1202 | -
UDP-2,3-bis(3-hydroxytetradecanoyl)glucosamine:2,3-bis-(3-hydroxytetradecanoyl)-alpha-D-glucosaminyl-1-phosphate 2,3-bis(3-hydroxytetradecanoyl)-glucosaminyltransferase | UDP-2,3-bis(3-hydroxytetradecanoyl)glucosamine + Lipid X ⇌ UDP + Lipid A disaccharide | cytosol | 2.4.1.182 | 329726_._14_._peg_._2928 or 329726_._14_._peg_._498 | -
ATP:2,3,2',3'-tetrakis(3-hydroxytetradecanoyl)-D-glucosaminyl-beta-D-1,6-glucosaminyl-alpha-phosphate 4-O'-phosphotransferase | ATP + Lipid A disaccharide → ADP + H+ + Lipid IV(A) | cytosol | 2.7.1.130 | - | -
UDP-2,3-bis[(3R)-3-hydroxymyristoyl]-alpha-D-glucosamine 2,3-bis[(3R)-3-hydroxymyristoyl]-beta-D-glucosaminyl 1-phosphate phosphohydrolase | H2O + UDP-2,3-bis(3-hydroxytetradecanoyl)glucosamine → 2 H+ + UMP + Lipid X | cytosol | 3.6.1.54 | - | -
D-glycero-beta-D-manno-heptose-7-phosphate aldose-ketose-isomerase | Sedoheptulose7-phosphate → D-Glycero-D-manno-heptose7-phosphate | cytosol | 5.3.1.28 | - | -
ATP:D-glycero-beta-D-manno-heptose 7-phosphate 1-phosphotransferase | ATP + D-Glycero-D-manno-heptose7-phosphate → ADP + H+ + D-Glycero-D-manno-heptose1-7-bisphosphate | cytosol | 2.7.1.167 | - | -
D-glycero-beta-D-manno-heptose 1,7-bisphosphate 7-phosphohydrolase | H2O + D-Glycero-D-manno-heptose1-7-bisphosphate → Phosphate + D-Glycero-D-manno-heptose1-phosphate | cytosol | 3.1.3.82 | - | -
ATP:D-glycero-beta-D-manno-heptose 1-phosphate adenylyltransferase | ATP + D-Glycero-D-manno-heptose1-phosphate → PPi + ADP-D-glycero-D-manno-heptose | cytosol | 2.7.7.70 | - | -
ADP-D-glycero-D-manno-heptose 6-epimerase | ADP-D-glycero-D-manno-heptose → ADP-L-glycero-D-manno-heptose | cytosol | 5.1.3.20 | - | -

Subsystem: Lipopolysaccharide biosynthesis